BLOOD GROUP SYNTHESIS in an organism or community that the file does not name
Subsystem of reduced_model_S30 (LewisLabUCSD/iCHO3K), a genome-scale metabolic model of an organism or community that the file does not name. It holds 14 reactions and 17 genes.

1. UDP-GlcNAc:betaGal beta-1,3-N-acetylglucosaminyltransferase 5 (B3GNT51g)
   udp-n-acetyl-d-glucosamine + galactosyl glucosyl ceramide => H+ + udp c9h11n2o12p2 + n-acetyl-beta-d-glucosaminyl-(1->3)-beta-d-galactosyl-(1->4)-beta-d-glucosylceramide  (Golgi apparatus)
   Genes: B3gnt5

2. Beta galactosyltransferase (B3GALTg)
   udpgalactose + n-acetyl-beta-d-glucosaminyl-(1->3)-beta-d-galactosyl-(1->4)-beta-d-glucosylceramide => H+ + udp c9h11n2o12p2 + lc4cer  (Golgi apparatus)
   Genes: B3galt1 or B3galt2

3. ST3 beta-galactoside alpha-2,3-sialyltransferase 3 (ST3GAL31g)
   lc4cer + cmp-n-acetylneuraminate => H+ + (gal)3 (glc)1 (glcnac)1 (cer)1 + cmp c9h12n3o8p  (Golgi apparatus)
   Genes: St3gal3

4. fucosyltransferase 3 (galactoside 3(4)-L-fucosyltransferase, Lewis blood group included) 1 (FUT32g)
   gdp-l-fucose + (gal)3 (glc)1 (glcnac)1 (cer)1 => H+ + gdp c10h12n5o11p2 + iv3-a-neu5ac,iii4-a-fuc-lc4cer  (Golgi apparatus)
   Genes: Fut

5. UDP-GlcNAc:betaGal beta-1,3-N-acetylglucosaminyltransferase 3, Golgi apparatus (B3GNT310g)
   udpgalactose + n-acetyl-beta-d-glucosaminyl-(1->3)-beta-d-galactosyl-(1->4)-beta-d-glucosylceramide => H+ + udp c9h11n2o12p2 + lactoneotetraosylceramide  (Golgi apparatus)
   Genes: B4galt1 or B4galt2 or B4galt3 or B4galt4 or B3gnt3

6. UDP-GlcNAc:betaGal beta-1,3-N-acetylglucosaminyltransferase 1 (B3GNT11g)
   lactoneotetraosylceramide + udp-n-acetyl-d-glucosamine => H+ + udp c9h11n2o12p2 + nlc5cer  (Golgi apparatus)
   Genes: B3gnt2 or B3gnt4 or B3gnt3

7. UDP-GlcNAc:betaGal beta-1,3-N-acetylglucosaminyltransferase 3, Golgi apparatus (B3GNT312g)
   udpgalactose + nlc5cer => H+ + udp c9h11n2o12p2 + nLc6Cer  (Golgi apparatus)
   Genes: B4galt1 or B4galt3 or B4galt4 or B3gnt3

8. UDP-GlcNAc:betaGal beta-1,3-N-acetylglucosaminyltransferase 1 (B3GNT12g)
   udp-n-acetyl-d-glucosamine + nLc6Cer => H+ + udp c9h11n2o12p2 + nlc7cer  (Golgi apparatus)
   Genes: B3gnt2

9. UDP-GlcNAc:betaGal beta-1,3-N-acetylglucosaminyltransferase 3, Golgi apparatus (B3GNT315g)
   udpgalactose + nlc7cer => H+ + udp c9h11n2o12p2 + (Gal)4 (Glc)1 (GlcNAc)3 (Cer)1  (Golgi apparatus)
   Genes: B3galt1 or B3galt2 or B3galt5 or B3gnt3

10. Alpha-(1,3)-fucosyltransferase (FUT99g)
   (Gal)4 (Glc)1 (GlcNAc)3 (Cer)1 + gdp-l-fucose => H+ + gdp c10h12n5o11p2 + (gal)4 (glc)1 (glcnac)3 (lfuc)1 (cer)1  (Golgi apparatus)
   Genes: Fut9

11. Alpha-(1,3)-fucosyltransferase (FUT910g)
   gdp-l-fucose + (gal)4 (glc)1 (glcnac)3 (lfuc)1 (cer)1 => H+ + gdp c10h12n5o11p2 + (gal)4 (glc)1 (glcnac)3 (lfuc)2 (cer)1 (13-14)  (Golgi apparatus)
   Genes: Fut9

12. Alpha-(1,3)-fucosyltransferase (FUT911g)
   gdp-l-fucose + (gal)4 (glc)1 (glcnac)3 (lfuc)2 (cer)1 (13-14) => H+ + gdp c10h12n5o11p2 + (gal)4 (glc)1 (glcnac)3 (lfuc)3 (cer)1 (13 - 14)  (Golgi apparatus)
   Genes: Fut9

13. Type 2 lactosamine alpha-2,3-sialyltransferase (ST3GAL61g), EC 2.4.99.10
   lactoneotetraosylceramide + cmp-n-acetylneuraminate => H+ + alpha-n-acetylneuraminosyl-(2->3)-beta-d-galactosyl-(1->4)-n-acetyl-beta-d-glucosaminyl-(1->3)-beta-d-galactosyl-(1->4)-beta-d-glucosylceramide(1-) + cmp c9h12n3o8p  (Golgi apparatus)
   Genes: St3gal6 or St3gal3

14. Alpha-2,8-sialyltransferase 8E (ST8SIA56g)
   alpha-n-acetylneuraminosyl-(2->3)-beta-d-galactosyl-(1->4)-n-acetyl-beta-d-glucosaminyl-(1->3)-beta-d-galactosyl-(1->4)-beta-d-glucosylceramide(1-) + cmp-n-acetylneuraminate => H+ + cmp c9h12n3o8p + 3',8'-ld1  (Golgi apparatus)
   Genes: St8sia5 or St8sia6